EMBL GEMs Sporobacter termitidis DSM 10068: PHAs Metabolism
Organism: Sporobacter termitidis DSM 10068
6 reactions and 1 gene.
The model file names no subsystems; reactions are grouped by the subsystem or pathway that their identifiers have in BiGG, VMH, KEGG or MetaCyc, so a group may be only a fragment of its pathway.

- (R)-3-Hydroxydecanoyl-[acyl-carrier protein] + CoA <-> Acyl carrier protein + (R)-Hydroxydecanoyl-CoA in the cytosol. 3 Hydroxyacyl ACPCoA Transacylase, no gene assigned.
- (R)-3-Hydroxydodecanoyl-[acyl-carrier protein] + CoA <-> Acyl carrier protein + (R)-3-Hydroxydodecanoyl-CoA in the cytosol. 3 Hydroxyacyl ACPCoA Transacylase, no gene assigned.
- (R)-3-Hydroxyoctanoyl-[acyl-carrier protein] + CoA <-> Acyl carrier protein + (R)-Hydroxyoctanoyl-CoA in the cytosol. 3 Hydroxyacyl ACPCoA Transacylase, no gene assigned.
- 3-Oxooctanoyl-CoA + H+ + NADPH <-> NADP+ + (R)-Hydroxyoctanoyl-CoA in the cytosol. 3R  3 Hydroxyacyl CoANADP oxidoreductase (EC 1.1.1.36), encoded by WP_084726436.1.
- 3-Oxododecanoyl-CoA + H+ + NADPH <-> NADP+ + (R)-3-Hydroxydodecanoyl-CoA in the cytosol. R  Hydroxyacyl CoANADP oxidoreductase, encoded by WP_084726436.1.
- 3-Oxodecanoyl-CoA + H+ + NADPH <-> NADP+ + (R)-Hydroxydecanoyl-CoA in the cytosol. 3R  3 Hydroxyacyl CoANADP oxidoreductase (EC 1.1.1.36), encoded by WP_084726436.1.